A KEGG organism pathway
Organism: Pteropus vampyrus (Indian flying fox) (Eukaryotes > Animals > Mammals > Chiroptera) (part 1 of 2)
The steps and any description are KEGG's general ones. This genome's genes are matched to them by orthology.

Reaction sequence 1:
Step 1: Acetyl-[acyl-carrier protein] + Malonyl-[acyl-carrier protein] => Acetoacetyl-[acp]. Acetyl-[acyl-carrier protein] + Malonyl-[acyl-carrier protein] <=> Acetoacetyl-[acp] + CO2 + Acyl-carrier protein (R04355, EC 2.3.1.179, 2.3.1.85). Catalysed by fatty acid synthase, animal type: FASN (120600316); 3-oxoacyl-[acyl-carrier-protein] synthase II: OXSM (120581642).
Step 2: Acetoacetyl-[acp] => (3R)-3-Hydroxybutanoyl-[acyl-carrier protein]. (3R)-3-Hydroxybutanoyl-[acyl-carrier protein] + NADP+ <=> Acetoacetyl-[acp] + NADPH + H+ (R04533, EC 2.3.1.85, 1.1.1.-). Catalysed by fatty acid synthase, animal type: FASN; carbonyl reductase 4 / 3-oxoacyl-[acyl-carrier protein] reductase beta subunit: CBR4 (120613488).
Step 3: (3R)-3-Hydroxybutanoyl-[acyl-carrier protein] => But-2-enoyl-[acyl-carrier protein]. (3R)-3-Hydroxybutanoyl-[acyl-carrier protein] <=> But-2-enoyl-[acyl-carrier protein] + H2O (R04428, EC 2.3.1.85, 4.2.1.-). Catalysed by fatty acid synthase, animal type: FASN; 3-hydroxyacyl-thioester dehydratase, animal type: HTD2 (120599501).
Step 4: But-2-enoyl-[acyl-carrier protein] => Butyryl-[acp]. Butyryl-[acp] + NADP+ <=> But-2-enoyl-[acyl-carrier protein] + NADPH + H+ (R04430, EC 2.3.1.85, 1.3.1.-). Catalysed by fatty acid synthase, animal type: FASN; mitochondrial enoyl-[acyl-carrier protein] reductase / trans-2-enoyl-CoA reductase: MECR (120599618).
Step 5: Butyryl-[acp] + Malonyl-[acyl-carrier protein] => 3-Oxohexanoyl-[acp]. Butyryl-[acp] + Malonyl-[acyl-carrier protein] <=> 3-Oxohexanoyl-[acp] + CO2 + Acyl-carrier protein (R04952, EC 2.3.1.179, 2.3.1.85). Catalysed by fatty acid synthase, animal type: FASN; 3-oxoacyl-[acyl-carrier-protein] synthase II: OXSM.
Step 6: 3-Oxohexanoyl-[acp] => (3R)-3-Hydroxyhexanoyl-[acyl-carrier protein]. (3R)-3-Hydroxyhexanoyl-[acyl-carrier protein] + NADP+ <=> 3-Oxohexanoyl-[acp] + NADPH + H+ (R04953, EC 2.3.1.85, 1.1.1.-). Catalysed by fatty acid synthase, animal type: FASN; carbonyl reductase 4 / 3-oxoacyl-[acyl-carrier protein] reductase beta subunit: CBR4.
Step 7: (3R)-3-Hydroxyhexanoyl-[acyl-carrier protein] => trans-Hex-2-enoyl-[acp]. (3R)-3-Hydroxyhexanoyl-[acyl-carrier protein] <=> trans-Hex-2-enoyl-[acp] + H2O (R04954, EC 2.3.1.85, 4.2.1.-). Catalysed by fatty acid synthase, animal type: FASN; 3-hydroxyacyl-thioester dehydratase, animal type: HTD2.
Step 8: trans-Hex-2-enoyl-[acp] => Hexanoyl-[acp]. Hexanoyl-[acp] + NADP+ <=> trans-Hex-2-enoyl-[acp] + NADPH + H+ (R04956, EC 2.3.1.85, 1.3.1.-). Catalysed by fatty acid synthase, animal type: FASN; mitochondrial enoyl-[acyl-carrier protein] reductase / trans-2-enoyl-CoA reductase: MECR.
Step 9: Hexanoyl-[acp] + Malonyl-[acyl-carrier protein] => 3-Oxooctanoyl-[acp]. Hexanoyl-[acp] + Malonyl-[acyl-carrier protein] <=> 3-Oxooctanoyl-[acp] + CO2 + Acyl-carrier protein (R04957, EC 2.3.1.179, 2.3.1.85). Catalysed by fatty acid synthase, animal type: FASN; 3-oxoacyl-[acyl-carrier-protein] synthase II: OXSM.
Step 10: 3-Oxooctanoyl-[acp] => (3R)-3-Hydroxyoctanoyl-[acyl-carrier protein]. (3R)-3-Hydroxyoctanoyl-[acyl-carrier protein] + NADP+ <=> 3-Oxooctanoyl-[acp] + NADPH + H+ (R04536, EC 2.3.1.85, 1.1.1.-). Catalysed by fatty acid synthase, animal type: FASN; carbonyl reductase 4 / 3-oxoacyl-[acyl-carrier protein] reductase beta subunit: CBR4.
Step 11: (3R)-3-Hydroxyoctanoyl-[acyl-carrier protein] => trans-Oct-2-enoyl-[acp]. (3R)-3-Hydroxyoctanoyl-[acyl-carrier protein] <=> trans-Oct-2-enoyl-[acp] + H2O (R04537, EC 2.3.1.85, 4.2.1.-). Catalysed by fatty acid synthase, animal type: FASN; 3-hydroxyacyl-thioester dehydratase, animal type: HTD2.
Step 12: trans-Oct-2-enoyl-[acp] => Octanoyl-[acp]. Octanoyl-[acp] + NADP+ <=> trans-Oct-2-enoyl-[acp] + NADPH + H+ (R04959, EC 2.3.1.85, 1.3.1.-). Catalysed by fatty acid synthase, animal type: FASN; mitochondrial enoyl-[acyl-carrier protein] reductase / trans-2-enoyl-CoA reductase: MECR.
Step 13: Octanoyl-[acp] + Malonyl-[acyl-carrier protein] => 3-Oxodecanoyl-[acp]. Octanoyl-[acp] + Malonyl-[acyl-carrier protein] <=> 3-Oxodecanoyl-[acp] + CO2 + Acyl-carrier protein (R04960, EC 2.3.1.179, 2.3.1.85). Catalysed by fatty acid synthase, animal type: FASN; 3-oxoacyl-[acyl-carrier-protein] synthase II: OXSM.
Step 14: 3-Oxodecanoyl-[acp] => (3R)-3-Hydroxydecanoyl-[acyl-carrier protein]. (3R)-3-Hydroxydecanoyl-[acyl-carrier protein] + NADP+ <=> 3-Oxodecanoyl-[acp] + NADPH (R04534, EC 2.3.1.85, 1.1.1.-). Catalysed by fatty acid synthase, animal type: FASN; carbonyl reductase 4 / 3-oxoacyl-[acyl-carrier protein] reductase beta subunit: CBR4.
Step 15: (3R)-3-Hydroxydecanoyl-[acyl-carrier protein] => trans-Dec-2-enoyl-[acp]. (3R)-3-Hydroxydecanoyl-[acyl-carrier protein] <=> trans-Dec-2-enoyl-[acp] + H2O (R04535, EC 2.3.1.85, 4.2.1.-). Catalysed by fatty acid synthase, animal type: FASN; 3-hydroxyacyl-thioester dehydratase, animal type: HTD2.
Step 16: trans-Dec-2-enoyl-[acp] => Decanoyl-[acp]. Decanoyl-[acp] + NADP+ <=> trans-Dec-2-enoyl-[acp] + NADPH + H+ (R04962, EC 2.3.1.85, 1.3.1.-). Catalysed by fatty acid synthase, animal type: FASN; mitochondrial enoyl-[acyl-carrier protein] reductase / trans-2-enoyl-CoA reductase: MECR.
Step 17: Decanoyl-[acp] + Malonyl-[acyl-carrier protein] => 3-Oxododecanoyl-[acp]. Decanoyl-[acp] + Malonyl-[acyl-carrier protein] <=> 3-Oxododecanoyl-[acp] + CO2 + Acyl-carrier protein (R04963, EC 2.3.1.179, 2.3.1.85). Catalysed by fatty acid synthase, animal type: FASN; 3-oxoacyl-[acyl-carrier-protein] synthase II: OXSM.
Step 18: 3-Oxododecanoyl-[acp] => (3R)-3-Hydroxydodecanoyl-[acyl-carrier protein]. (3R)-3-Hydroxydodecanoyl-[acyl-carrier protein] + NADP+ <=> 3-Oxododecanoyl-[acp] + NADPH + H+ (R04964, EC 2.3.1.85, 1.1.1.-). Catalysed by fatty acid synthase, animal type: FASN; carbonyl reductase 4 / 3-oxoacyl-[acyl-carrier protein] reductase beta subunit: CBR4.
Step 19: (3R)-3-Hydroxydodecanoyl-[acyl-carrier protein] => trans-Dodec-2-enoyl-[acp]. (3R)-3-Hydroxydodecanoyl-[acyl-carrier protein] <=> trans-Dodec-2-enoyl-[acp] + H2O (R04965, EC 2.3.1.85, 4.2.1.-). Catalysed by fatty acid synthase, animal type: FASN; 3-hydroxyacyl-thioester dehydratase, animal type: HTD2.
Step 20: trans-Dodec-2-enoyl-[acp] => Dodecanoyl-[acyl-carrier protein]. Dodecanoyl-[acyl-carrier protein] + NADP+ <=> trans-Dodec-2-enoyl-[acp] + NADPH + H+ (R04725, EC 2.3.1.85, 1.3.1.-). Catalysed by fatty acid synthase, animal type: FASN; mitochondrial enoyl-[acyl-carrier protein] reductase / trans-2-enoyl-CoA reductase: MECR.
Step 21: Dodecanoyl-[acyl-carrier protein] + Malonyl-[acyl-carrier protein] => 3-Oxotetradecanoyl-[acp]. Dodecanoyl-[acyl-carrier protein] + Malonyl-[acyl-carrier protein] <=> 3-Oxotetradecanoyl-[acp] + CO2 + Acyl-carrier protein (R04726, EC 2.3.1.179, 2.3.1.85). Catalysed by fatty acid synthase, animal type: FASN; 3-oxoacyl-[acyl-carrier-protein] synthase II: OXSM.
Step 22: 3-Oxotetradecanoyl-[acp] => (3R)-3-Hydroxytetradecanoyl-[acyl-carrier protein]. (3R)-3-Hydroxytetradecanoyl-[acyl-carrier protein] + NADP+ <=> 3-Oxotetradecanoyl-[acp] + NADPH + H+ (R04566, EC 2.3.1.85, 1.1.1.-). Catalysed by fatty acid synthase, animal type: FASN; carbonyl reductase 4 / 3-oxoacyl-[acyl-carrier protein] reductase beta subunit: CBR4.
Step 23: (3R)-3-Hydroxytetradecanoyl-[acyl-carrier protein] => trans-Tetradec-2-enoyl-[acp]. (3R)-3-Hydroxytetradecanoyl-[acyl-carrier protein] <=> trans-Tetradec-2-enoyl-[acp] + H2O (R04568, EC 2.3.1.85, 4.2.1.-). Catalysed by fatty acid synthase, animal type: FASN; 3-hydroxyacyl-thioester dehydratase, animal type: HTD2.
Step 24: trans-Tetradec-2-enoyl-[acp] => Tetradecanoyl-[acp]. Tetradecanoyl-[acp] + NADP+ <=> trans-Tetradec-2-enoyl-[acp] + NADPH + H+ (R04967, EC 2.3.1.85, 1.3.1.-). Catalysed by fatty acid synthase, animal type: FASN; mitochondrial enoyl-[acyl-carrier protein] reductase / trans-2-enoyl-CoA reductase: MECR.
Step 25: Tetradecanoyl-[acp] + Malonyl-[acyl-carrier protein] => 3-Oxohexadecanoyl-[acp]. Tetradecanoyl-[acp] + Malonyl-[acyl-carrier protein] <=> 3-Oxohexadecanoyl-[acp] + CO2 + Acyl-carrier protein (R04968, EC 2.3.1.179, 2.3.1.85). Catalysed by fatty acid synthase, animal type: FASN; 3-oxoacyl-[acyl-carrier-protein] synthase II: OXSM.
Step 26: 3-Oxohexadecanoyl-[acp] => (3R)-3-Hydroxypalmitoyl-[acyl-carrier protein]. (3R)-3-Hydroxypalmitoyl-[acyl-carrier protein] + NADP+ <=> 3-Oxohexadecanoyl-[acp] + NADPH + H+ (R04543, EC 2.3.1.85, 1.1.1.-). Catalysed by fatty acid synthase, animal type: FASN; carbonyl reductase 4 / 3-oxoacyl-[acyl-carrier protein] reductase beta subunit: CBR4.
Step 27: (3R)-3-Hydroxypalmitoyl-[acyl-carrier protein] => trans-Hexadec-2-enoyl-[acp]. (3R)-3-Hydroxypalmitoyl-[acyl-carrier protein] <=> trans-Hexadec-2-enoyl-[acp] + H2O (R04544, EC 2.3.1.85, 4.2.1.-). Catalysed by fatty acid synthase, animal type: FASN; 3-hydroxyacyl-thioester dehydratase, animal type: HTD2.
Step 28: trans-Hexadec-2-enoyl-[acp] => Hexadecanoyl-[acp]. Hexadecanoyl-[acp] + NADP+ <=> trans-Hexadec-2-enoyl-[acp] + NADPH + H+ (R04970, EC 2.3.1.85, 1.3.1.-). Catalysed by fatty acid synthase, animal type: FASN; mitochondrial enoyl-[acyl-carrier protein] reductase / trans-2-enoyl-CoA reductase: MECR.

Reaction sequence 2:
Step 1: Palmitoyl-CoA => trans-Hexadec-2-enoyl-CoA. Palmitoyl-CoA + FAD <=> trans-Hexadec-2-enoyl-CoA + FADH2 (R01279, EC 1.3.3.6, 1.3.8.7, 1.3.8.8, 1.3.8.9). Catalysed by acyl-CoA oxidase: ACOX3 (120582727), ACOX1 (120600156); acyl-CoA dehydrogenase: ACADM (120583237); long-chain-acyl-CoA dehydrogenase: ACADL (120587600); very long chain acyl-CoA dehydrogenase: ACADVL (120589632).
Step 2: trans-Hexadec-2-enoyl-CoA <=> (S)-3-Hydroxyhexadecanoyl-CoA. (S)-3-Hydroxyhexadecanoyl-CoA <=> trans-Hexadec-2-enoyl-CoA + H2O (R04738, EC 4.2.1.17). Catalysed by enoyl-CoA hydratase: ECHS1 (120581214); enoyl-CoA hydratase / 3-hydroxyacyl-CoA dehydrogenase / 3,2-trans-enoyl-CoA isomerase: EHHADH (120592913); enoyl-CoA hydratase / long-chain 3-hydroxyacyl-CoA dehydrogenase: HADHA (120621876).
Step 3: (S)-3-Hydroxyhexadecanoyl-CoA <=> 3-Oxopalmitoyl-CoA. (S)-3-Hydroxyhexadecanoyl-CoA + NAD+ <=> 3-Oxopalmitoyl-CoA + NADH + H+ (R04737, EC 1.1.1.211, 1.1.1.35). Catalysed by 3-hydroxyacyl-CoA dehydrogenase: HADH (120591171); enoyl-CoA hydratase / 3-hydroxyacyl-CoA dehydrogenase / 3,2-trans-enoyl-CoA isomerase: EHHADH; enoyl-CoA hydratase / long-chain 3-hydroxyacyl-CoA dehydrogenase: HADHA.
Step 4: 3-Oxopalmitoyl-CoA <=> Tetradecanoyl-CoA + Acetyl-CoA. Tetradecanoyl-CoA + Acetyl-CoA <=> CoA + 3-Oxopalmitoyl-CoA (R03991, EC 2.3.1.16). Catalysed by acetyl-CoA acyltransferase 2: ACAA2 (120585516); acetyl-CoA acyltransferase: HADHB (120621877); acetyl-CoA acyltransferase 1: ACAA1 (120586749).
Step 5: Tetradecanoyl-CoA => trans-Tetradec-2-enoyl-CoA. Tetradecanoyl-CoA + FAD <=> trans-Tetradec-2-enoyl-CoA + FADH2 (R03990, EC 1.3.3.6, 1.3.8.7, 1.3.8.8, 1.3.8.9). Catalysed by acyl-CoA oxidase: ACOX3, ACOX1; acyl-CoA dehydrogenase: ACADM; long-chain-acyl-CoA dehydrogenase: ACADL; very long chain acyl-CoA dehydrogenase: ACADVL.
Step 6: trans-Tetradec-2-enoyl-CoA <=> (S)-3-Hydroxytetradecanoyl-CoA. (S)-3-Hydroxytetradecanoyl-CoA <=> trans-Tetradec-2-enoyl-CoA + H2O (R04740, EC 4.2.1.17). Catalysed by enoyl-CoA hydratase: ECHS1; enoyl-CoA hydratase / 3-hydroxyacyl-CoA dehydrogenase / 3,2-trans-enoyl-CoA isomerase: EHHADH; enoyl-CoA hydratase / long-chain 3-hydroxyacyl-CoA dehydrogenase: HADHA.
Step 7: (S)-3-Hydroxytetradecanoyl-CoA <=> 3-Oxotetradecanoyl-CoA. (S)-3-Hydroxytetradecanoyl-CoA + NAD+ <=> 3-Oxotetradecanoyl-CoA + NADH (R04739, EC 1.1.1.211, 1.1.1.35). Catalysed by 3-hydroxyacyl-CoA dehydrogenase: HADH; enoyl-CoA hydratase / 3-hydroxyacyl-CoA dehydrogenase / 3,2-trans-enoyl-CoA isomerase: EHHADH; enoyl-CoA hydratase / long-chain 3-hydroxyacyl-CoA dehydrogenase: HADHA.
Step 8: 3-Oxotetradecanoyl-CoA <=> Lauroyl-CoA + Acetyl-CoA. Lauroyl-CoA + Acetyl-CoA <=> CoA + 3-Oxotetradecanoyl-CoA (R03858, EC 2.3.1.16). Catalysed by acetyl-CoA acyltransferase 2: ACAA2; acetyl-CoA acyltransferase: HADHB; acetyl-CoA acyltransferase 1: ACAA1.
Step 9: Lauroyl-CoA => 2-trans-Dodecenoyl-CoA. Lauroyl-CoA + FAD <=> 2-trans-Dodecenoyl-CoA + FADH2 (R03857, EC 1.3.3.6, 1.3.8.7, 1.3.8.8). Catalysed by acyl-CoA oxidase: ACOX3, ACOX1; acyl-CoA dehydrogenase: ACADM; long-chain-acyl-CoA dehydrogenase: ACADL.
Step 10: 2-trans-Dodecenoyl-CoA <=> (S)-3-Hydroxydodecanoyl-CoA. (S)-3-Hydroxydodecanoyl-CoA <=> 2-trans-Dodecenoyl-CoA + H2O (R04170, EC 4.2.1.17). Catalysed by enoyl-CoA hydratase: ECHS1; enoyl-CoA hydratase / 3-hydroxyacyl-CoA dehydrogenase / 3,2-trans-enoyl-CoA isomerase: EHHADH; enoyl-CoA hydratase / long-chain 3-hydroxyacyl-CoA dehydrogenase: HADHA.
Step 11: (S)-3-Hydroxydodecanoyl-CoA <=> 3-Oxododecanoyl-CoA. (S)-3-Hydroxydodecanoyl-CoA + NAD+ <=> 3-Oxododecanoyl-CoA + NADH + H+ (R04741, EC 1.1.1.211, 1.1.1.35). Catalysed by 3-hydroxyacyl-CoA dehydrogenase: HADH; enoyl-CoA hydratase / 3-hydroxyacyl-CoA dehydrogenase / 3,2-trans-enoyl-CoA isomerase: EHHADH; enoyl-CoA hydratase / long-chain 3-hydroxyacyl-CoA dehydrogenase: HADHA.
Step 12: 3-Oxododecanoyl-CoA <=> Decanoyl-CoA + Acetyl-CoA. Decanoyl-CoA + Acetyl-CoA <=> CoA + 3-Oxododecanoyl-CoA (R04742, EC 2.3.1.16). Catalysed by acetyl-CoA acyltransferase 2: ACAA2; acetyl-CoA acyltransferase: HADHB; acetyl-CoA acyltransferase 1: ACAA1.
Step 13: Decanoyl-CoA => trans-Dec-2-enoyl-CoA. Decanoyl-CoA + FAD <=> trans-Dec-2-enoyl-CoA + FADH2 (R04754, EC 1.3.3.6, 1.3.8.7, 1.3.8.8). Catalysed by acyl-CoA oxidase: ACOX3, ACOX1; acyl-CoA dehydrogenase: ACADM; long-chain-acyl-CoA dehydrogenase: ACADL.
Step 14: trans-Dec-2-enoyl-CoA <=> (S)-Hydroxydecanoyl-CoA. (S)-Hydroxydecanoyl-CoA <=> trans-Dec-2-enoyl-CoA + H2O (R04744, EC 4.2.1.17). Catalysed by enoyl-CoA hydratase: ECHS1; enoyl-CoA hydratase / 3-hydroxyacyl-CoA dehydrogenase / 3,2-trans-enoyl-CoA isomerase: EHHADH; enoyl-CoA hydratase / long-chain 3-hydroxyacyl-CoA dehydrogenase: HADHA.
Step 15: (S)-Hydroxydecanoyl-CoA <=> 3-Oxodecanoyl-CoA. (S)-Hydroxydecanoyl-CoA + NAD+ <=> 3-Oxodecanoyl-CoA + NADH + H+ (R04743, EC 1.1.1.211, 1.1.1.35). Catalysed by 3-hydroxyacyl-CoA dehydrogenase: HADH; enoyl-CoA hydratase / 3-hydroxyacyl-CoA dehydrogenase / 3,2-trans-enoyl-CoA isomerase: EHHADH; enoyl-CoA hydratase / long-chain 3-hydroxyacyl-CoA dehydrogenase: HADHA.
Step 16: 3-Oxodecanoyl-CoA <=> Octanoyl-CoA + Acetyl-CoA. Octanoyl-CoA + Acetyl-CoA <=> CoA + 3-Oxodecanoyl-CoA (R03778, EC 2.3.1.16). Catalysed by acetyl-CoA acyltransferase 2: ACAA2; acetyl-CoA acyltransferase: HADHB; acetyl-CoA acyltransferase 1: ACAA1.
Step 17: Octanoyl-CoA => trans-Oct-2-enoyl-CoA. Octanoyl-CoA + FAD <=> trans-Oct-2-enoyl-CoA + FADH2 (R03777, EC 1.3.3.6, 1.3.8.7, 1.3.8.8). Catalysed by acyl-CoA oxidase: ACOX3, ACOX1; acyl-CoA dehydrogenase: ACADM; long-chain-acyl-CoA dehydrogenase: ACADL.
Step 18: trans-Oct-2-enoyl-CoA <=> (S)-3-Hydroxyoctanoyl-CoA. (S)-3-Hydroxyoctanoyl-CoA <=> trans-Oct-2-enoyl-CoA + H2O (R04746, EC 4.2.1.17). Catalysed by enoyl-CoA hydratase: ECHS1; enoyl-CoA hydratase / 3-hydroxyacyl-CoA dehydrogenase / 3,2-trans-enoyl-CoA isomerase: EHHADH; enoyl-CoA hydratase / long-chain 3-hydroxyacyl-CoA dehydrogenase: HADHA.
Step 19: (S)-3-Hydroxyoctanoyl-CoA <=> 3-Oxooctanoyl-CoA. (S)-3-Hydroxyoctanoyl-CoA + NAD+ <=> 3-Oxooctanoyl-CoA + NADH + H+ (R04745, EC 1.1.1.211, 1.1.1.35). Catalysed by 3-hydroxyacyl-CoA dehydrogenase: HADH; enoyl-CoA hydratase / 3-hydroxyacyl-CoA dehydrogenase / 3,2-trans-enoyl-CoA isomerase: EHHADH; enoyl-CoA hydratase / long-chain 3-hydroxyacyl-CoA dehydrogenase: HADHA.
Step 20: 3-Oxooctanoyl-CoA <=> Hexanoyl-CoA + Acetyl-CoA. Hexanoyl-CoA + Acetyl-CoA <=> CoA + 3-Oxooctanoyl-CoA (R04747, EC 2.3.1.16). Catalysed by acetyl-CoA acyltransferase 2: ACAA2; acetyl-CoA acyltransferase: HADHB; acetyl-CoA acyltransferase 1: ACAA1.
Step 21: Hexanoyl-CoA => trans-Hex-2-enoyl-CoA. Hexanoyl-CoA + FAD <=> trans-Hex-2-enoyl-CoA + FADH2 (R04751, EC 1.3.3.6, 1.3.8.1, 1.3.8.7, 1.3.8.8). Catalysed by acyl-CoA oxidase: ACOX3, ACOX1; butyryl-CoA dehydrogenase: ACADS (120606800); acyl-CoA dehydrogenase: ACADM; long-chain-acyl-CoA dehydrogenase: ACADL.
Step 22: trans-Hex-2-enoyl-CoA <=> (S)-Hydroxyhexanoyl-CoA. (S)-Hydroxyhexanoyl-CoA <=> trans-Hex-2-enoyl-CoA + H2O (R04749, EC 4.2.1.17). Catalysed by enoyl-CoA hydratase: ECHS1; enoyl-CoA hydratase / 3-hydroxyacyl-CoA dehydrogenase / 3,2-trans-enoyl-CoA isomerase: EHHADH; enoyl-CoA hydratase / long-chain 3-hydroxyacyl-CoA dehydrogenase: HADHA.
Step 23: (S)-Hydroxyhexanoyl-CoA <=> 3-Oxohexanoyl-CoA. (S)-Hydroxyhexanoyl-CoA + NAD+ <=> 3-Oxohexanoyl-CoA + NADH + H+ (R04748, EC 1.1.1.211, 1.1.1.35). Catalysed by 3-hydroxyacyl-CoA dehydrogenase: HADH; enoyl-CoA hydratase / 3-hydroxyacyl-CoA dehydrogenase / 3,2-trans-enoyl-CoA isomerase: EHHADH; enoyl-CoA hydratase / long-chain 3-hydroxyacyl-CoA dehydrogenase: HADHA.
Step 24: 3-Oxohexanoyl-CoA <=> Butanoyl-CoA + Acetyl-CoA. Acetyl-CoA + Butanoyl-CoA <=> CoA + 3-Oxohexanoyl-CoA (R01177, EC 2.3.1.16, 2.3.1.9). Catalysed by acetyl-CoA C-acetyltransferase: ACAT2 (120611440), ACAT1 (120619033); acetyl-CoA acyltransferase 2: ACAA2; acetyl-CoA acyltransferase: HADHB; acetyl-CoA acyltransferase 1: ACAA1.

This pathway is Fatty acid metabolism - Pteropus vampyrus (Indian flying fox).
KEGG pathway pgig01212
Class: Pathway map
